A KEGG organism pathway
Organism: Agarivorans sp. B2Z047 (Prokaryotes > Bacteria > other Gammaproteobacteria > Agarivorans)
The steps and any description are KEGG's general ones. This genome's genes are matched to them by orthology.

## Reaction sequence 1 (genes listed for only part of it)
1. D-Fructose 6-phosphate <=> D-Mannose 6-phosphate. D-Mannose 6-phosphate <=> D-Fructose 6-phosphate (R00772, EC 5.3.1.8). Catalysed by mannose-6-phosphate isomerase: manA (LQZ07_14245).
2. D-Mannose 6-phosphate <=> D-Mannose 1-phosphate (R01818, EC 5.4.2.8). Catalysed by phosphomannomutase: LQZ07_22435.
3. D-Mannose 1-phosphate => GDP-mannose. Reaction R00885. No gene is listed for this step.

## Further reactions
  D-Fructose 6-phosphate => D-Fructose 1,6-bisphosphate. ATP + D-Fructose 6-phosphate <=> ADP + D-Fructose 1,6-bisphosphate (R00756, EC 2.7.1.11). Catalysed by 6-phosphofructokinase 1: pfkA (LQZ07_14955).
  D-Fructose 1,6-bisphosphate => D-Fructose 6-phosphate. D-Fructose 1,6-bisphosphate + H2O <=> D-Fructose 6-phosphate + Orthophosphate (R00762, EC 3.1.3.11). Catalysed by fructose-1,6-bisphosphatase II: glpX (LQZ07_03505); fructose-1,6-bisphosphatase I: fbp (LQZ07_14790).
  D-Fructose 1,6-bisphosphate <=> D-Glyceraldehyde 3-phosphate. D-Fructose 1,6-bisphosphate <=> Glycerone phosphate + D-Glyceraldehyde 3-phosphate (R01068, EC 4.1.2.13). Catalysed by fructose-bisphosphate aldolase, class II: fbaA (LQZ07_05690).
  D-Glyceraldehyde 3-phosphate <=> Glycerone phosphate (R01015, EC 5.3.1.1). Catalysed by triosephosphate isomerase (TIM): tpiA (LQZ07_13160).
  D-Fructose 1-phosphate <=> Glycerone phosphate + D-Glyceraldehyde (R02568, EC 4.1.2.13). Catalysed by fructose-bisphosphate aldolase, class II: fbaA.
  D-Fructose => D-Fructose 1-phosphate. Protein N(pi)-phospho-L-histidine + D-Fructose <=> Protein histidine + D-Fructose 1-phosphate (R03232, EC 2.7.1.202). Catalysed by fructose PTS system EIIB component: LQZ07_22505; fructose PTS system EIIBC or EIIC component: LQZ07_04250, LQZ07_14270.
  1,4-beta-D-Mannan => D-Mannose. 1,4-beta-D-Mannan + (n-1) H2O <=> n D-Mannose (R01332, EC 3.2.1.78). Catalysed by mannan endo-1,4-beta-mannosidase: LQZ07_22360; mannan endo-1,4-beta-mannosidase: LQZ07_22470.
  alpha-D-Glucose <=> D-Fructose (R00878, EC 5.3.1.5). Catalysed by xylose isomerase: xylA (LQZ07_02495).

The pathway described above: Fructose and mannose metabolism - Agarivorans sp. B2Z047
KEGG pathway agq00051
Class: Metabolism > Carbohydrate metabolism
